pyrimidine deoxyribonucleotides dephosphorylation in an organism or community that the file does not name
Subsystem of TRUNC_070 (petemeng/metagenomics-best-practices), a genome-scale metabolic model of an organism or community that the file does not name. It holds 17 reactions and 2 genes.

1. NAD+ phosphohydrolase, EC 3.6.1.23, 3.6.1.9
   H2O + NAD => 2 H+ + AMP + Nicotinamide ribonucleotide  (cytosol)
   Genes: TRUNC_070__k141_31077_42 or TRUNC_070__k141_50134_60

2. FAD nucleotidohydrolase, EC 3.6.1.23, 3.6.1.9
   H2O + FAD => 2 H+ + AMP + FMN  (cytosol)
   Genes: TRUNC_070__k141_31077_42 or TRUNC_070__k141_50134_60

3. UDP-glucose glucophosphohydrolase, EC 3.6.1.23, 3.6.1.9
   H2O + UDP-glucose => 2 H+ + UMP + Glucose-1-phosphate  (cytosol)
   Genes: TRUNC_070__k141_31077_42 or TRUNC_070__k141_50134_60

4. GTP diphosphohydrolase (diphosphate-forming), EC 3.6.1.23, 3.6.1.9
   H2O + GTP => 2 H+ + PPi + GMP  (cytosol)
   Genes: TRUNC_070__k141_31077_42 or TRUNC_070__k141_50134_60

5. 3'-phosphoadenylyl-sulfate sulfohydrolase, EC 3.6.1.23, 3.6.1.9
   H2O + 3-phosphoadenylylsulfate => 2 H+ + Adenosine 3-5-bisphosphate + Sulfate  (cytosol)
   Genes: TRUNC_070__k141_31077_42 or TRUNC_070__k141_50134_60

6. Uridine triphosphate pyrophosphohydrolase, EC 3.6.1.23, 3.6.1.9
   H2O + UTP => 2 H+ + PPi + UMP  (cytosol)
   Genes: TRUNC_070__k141_31077_42 or TRUNC_070__k141_50134_60

7. Inosine 5'-triphosphate pyrophosphohydrolase, EC 3.6.1.23, 3.6.1.9
   H2O + ITP => 2 H+ + PPi + IMP  (cytosol)
   Genes: TRUNC_070__k141_31077_42 or TRUNC_070__k141_50134_60

8. dCDP nucleotidohydrolase, EC 3.6.1.9, 3.6.1.12, 3.6.1.65
   H2O + dCDP => 2 H+ + Phosphate + dCMP  (cytosol)
   Genes: TRUNC_070__k141_31077_42

9. dCTP nucleotidohydrolase, EC 3.6.1.9, 3.6.1.12, 3.6.1.65
   H2O + dCTP => 2 H+ + PPi + dCMP  (cytosol)
   Genes: TRUNC_070__k141_31077_42

10. 2'-Deoxyguanosine 5'-triphosphate diphosphohydrolase, EC 3.6.1.23, 3.6.1.9
   H2O + dGTP => 2 H+ + PPi + dGMP  (cytosol)
   Genes: TRUNC_070__k141_31077_42 or TRUNC_070__k141_50134_60

11. dUTP nucleotidohydrolase, EC 3.6.1.23, 3.6.1.9
   H2O + dUTP => 2 H+ + PPi + dUMP  (cytosol)
   Genes: TRUNC_070__k141_31077_42 or TRUNC_070__k141_50134_60

12. XTP pyrophosphohydrolase, EC 3.6.1.23, 3.6.1.9
   H2O + XTP => 2 H+ + PPi + XMP  (cytosol)
   Genes: TRUNC_070__k141_31077_42 or TRUNC_070__k141_50134_60

13. Deamino-NAD+ nucleotidohydrolase, EC 3.6.1.23, 3.6.1.9
   H2O + Deamido-NAD => 2 H+ + AMP + Nicotinate ribonucleotide  (cytosol)
   Genes: TRUNC_070__k141_31077_42 or TRUNC_070__k141_50134_60

14. Dephospho-CoA nucleotidohydrolase, EC 3.6.1.23, 3.6.1.9
   H2O + Dephospho-CoA => 2 H+ + AMP + Phosphopantetheine  (cytosol)
   Genes: TRUNC_070__k141_31077_42 or TRUNC_070__k141_50134_60

15. 2'-Deoxyinosine-5'-triphosphate pyrophosphohydrolase, EC 3.6.1.23, 3.6.1.9
   H2O + dITP => 2 H+ + PPi + dIMP  (cytosol)
   Genes: TRUNC_070__k141_31077_42 or TRUNC_070__k141_50134_60

16. Dinucleotide nucleotidohydrolase, EC 3.6.1.23, 3.6.1.9
   H2O + Dinucleotide => 2 Mononucleotide  (cytosol)
   Genes: TRUNC_070__k141_31077_42 or TRUNC_070__k141_50134_60

17. inosine triphosphate pyrophosphatase, EC 3.6.1.23, 3.6.1.9
   H2O + 6-Thioinosine-5'-triphosphate => H+ + PPi + 6-Thioinosine 5'-monophosphate  (cytosol)
   Genes: TRUNC_070__k141_31077_42 or TRUNC_070__k141_50134_60

Genes: TRUNC_070__k141_31077_42, TRUNC_070__k141_50134_60